Model Exported from COBRA Toolbox (hongzhonglu/yeast_GEM_multi_omics_analysis): Transport [c, g]
Organism: Saccharomyces cerevisiae S288C
15 reactions and 3 genes.

- GDP-alpha-D-mannose (s_0743) + GMP (s_0783) -> GDP-alpha-D-mannose (s_0744) + GMP (s_0782) in the cytoplasm. GDP-mannose antiport, encoded by VRG4.
- GDP-alpha-D-mannose (s_0743) <-> GDP-alpha-D-mannose (s_0744) in the cytoplasm. GDP-alpha-D-mannose transport, encoded by VRG4.
- UDP-D-galactose (s_1541) -> UDP-D-galactose (s_1542) in the cytoplasm. UDPgalactose transport, encoded by HUT1.
- GDP (s_0740) <-> GDP (s_0739) in the cytoplasm. GDP transport, no gene assigned.
- H+ (s_0794) <-> H+ (s_0797) in the cytoplasm. H+ diffusion, no gene assigned.
- H2O (s_0803) <-> H2O (s_0806) in the cytoplasm. water diffusion, no gene assigned.
- ceramide backbone (s_3721) -> ceramide backbone (s_3722) in the cytoplasm. ceramide transport, no gene assigned. pseudo-reaction part of the SLIMEr formalism (PR #112); units in mg/gDWh
- inositol phosphomannosylinositol phosphoceramide backbone (s_0859) -> inositol phosphomannosylinositol phosphoceramide backbone (s_3723) in the cytoplasm. inositol phosphomannosylinositol phosphoceramide transport, no gene assigned. pseudo-reaction part of the SLIMEr formalism (PR #112); units in mg/gDWh
- inositol-P-ceramide backbone (s_0892) -> inositol-P-ceramide backbone (s_3724) in the cytoplasm. inositol-P-ceramide transport, no gene assigned. pseudo-reaction part of the SLIMEr formalism (PR #112); units in mg/gDWh
- mannosylinositol phosphorylceramide backbone (s_1114) -> mannosylinositol phosphorylceramide backbone (s_3725) in the cytoplasm. mannosylinositol phosphorylceramide transport, no gene assigned. pseudo-reaction part of the SLIMEr formalism (PR #112); units in mg/gDWh
- H2O + Ca(2+) + ATP -> H+ + phosphate + Ca(2+) + ADP in the cytoplasm. Calcium-transporting ATPase 2 (EC 3.6.3.8) (Golgi Ca(2+)-ATPase), encoded by PMR1. added after new annotation (PR #142)
- phosphate (s_1322) <-> phosphate (s_1325) in the cytoplasm. phosphate transport, no gene assigned.
- UDP (s_1538) <-> UDP (s_1539) in the cytoplasm. UDP transport, no gene assigned. added after Gapfilling (PR #185); unknown transporter
- UMP (s_1545) <-> UMP (s_1546) in the cytoplasm. UMP transport, no gene assigned.
- UDP-N-acetyl-alpha-D-glucosamine (s_1544) <-> UDP-N-acetyl-alpha-D-glucosamine (s_4025) in the cytoplasm. UDP-N-acetyl-alpha-D-glucosamine transport, no gene assigned.